# Valine, leucine and isoleucine biosynthesis - Xylella fastidiosa MUL0034
KEGG pathway xfl00290
Organism: Xylella fastidiosa MUL0034 (Prokaryotes > Bacteria > other Gammaproteobacteria > Xylella)
Derived from the reference map by orthology, which does not show that the pathway is active here.
Only part of this genome's gene assignments is listed here.
Class: Metabolism > Amino acid metabolism

[Valine/isoleucine biosynthesis, pyruvate => valine / 2-oxobutanoate => isoleucine (module M00019, complete in this genome)]
(1) Pyruvate => (S)-2-Acetolactate. (S)-2-Acetolactate + CO2 <=> 2 Pyruvate (R00226, EC 2.2.1.6). Catalysed by acetolactate synthase I/II/III large subunit: P303_09135; acetolactate synthase II small subunit: P303_09140.
(2) (S)-2-Acetolactate <=> 3-Hydroxy-3-methyl-2-oxobutanoic acid (R05071, EC 1.1.1.86). Catalysed by ketol-acid reductoisomerase: P303_09130.
(3) 3-Hydroxy-3-methyl-2-oxobutanoic acid <=> (R)-2,3-Dihydroxy-3-methylbutanoate. (R)-2,3-Dihydroxy-3-methylbutanoate + NADP+ <=> 3-Hydroxy-3-methyl-2-oxobutanoic acid + NADPH + H+ (R04440, EC 1.1.1.86). Catalysed by ketol-acid reductoisomerase: P303_09130.
* Alternative to steps 2-3: (S)-2-Acetolactate => (R)-2,3-Dihydroxy-3-methylbutanoate. (R)-2,3-Dihydroxy-3-methylbutanoate + NADP+ <=> (S)-2-Acetolactate + NADPH + H+ (R04439, EC 1.1.1.86). Catalysed by ketol-acid reductoisomerase: P303_09130.
(4) (R)-2,3-Dihydroxy-3-methylbutanoate => 3-Methyl-2-oxobutanoic acid. (R)-2,3-Dihydroxy-3-methylbutanoate <=> 3-Methyl-2-oxobutanoic acid + H2O (R04441, EC 4.2.1.9). Catalysed by dihydroxy-acid dehydratase: P303_11565.
(5) 3-Methyl-2-oxobutanoic acid => L-Valine. L-Valine + 2-Oxoglutarate <=> 3-Methyl-2-oxobutanoic acid + L-Glutamate (R01214, EC 2.6.1.42). Catalysed by branched-chain amino acid aminotransferase: P303_04195.
(6) New starting compound: 2-Oxobutanoate => (S)-2-Aceto-2-hydroxybutanoate. Pyruvate + 2-Oxobutanoate <=> (S)-2-Aceto-2-hydroxybutanoate + CO2 (R08648, EC 2.2.1.6). Catalysed by acetolactate synthase I/II/III large subunit: P303_09135; acetolactate synthase II small subunit: P303_09140.
(7) (S)-2-Aceto-2-hydroxybutanoate <=> (R)-3-Hydroxy-3-methyl-2-oxopentanoate (R05069, EC 1.1.1.86). Catalysed by ketol-acid reductoisomerase: P303_09130.
(8) (R)-3-Hydroxy-3-methyl-2-oxopentanoate <=> (R)-2,3-Dihydroxy-3-methylpentanoate. (R)-2,3-Dihydroxy-3-methylpentanoate + NADP+ <=> (R)-3-Hydroxy-3-methyl-2-oxopentanoate + NADPH + H+ (R05068, EC 1.1.1.86). Catalysed by ketol-acid reductoisomerase: P303_09130.
(9) (R)-2,3-Dihydroxy-3-methylpentanoate => (S)-3-Methyl-2-oxopentanoic acid. (R)-2,3-Dihydroxy-3-methylpentanoate <=> (S)-3-Methyl-2-oxopentanoic acid + H2O (R05070, EC 4.2.1.9). Catalysed by dihydroxy-acid dehydratase: P303_11565.
(10) (S)-3-Methyl-2-oxopentanoic acid => L-Isoleucine. L-Isoleucine + 2-Oxoglutarate <=> (S)-3-Methyl-2-oxopentanoic acid + L-Glutamate (R02199, EC 2.6.1.42). Catalysed by branched-chain amino acid aminotransferase: P303_04195.

[Leucine biosynthesis, 2-oxoisovalerate => 2-oxoisocaproate (module M00432, complete in this genome)]
(1) 3-Methyl-2-oxobutanoic acid + Acetyl-CoA => alpha-Isopropylmalate. alpha-Isopropylmalate + CoA <=> Acetyl-CoA + 3-Methyl-2-oxobutanoic acid + H2O (R01213, EC 2.3.3.13). Catalysed by 2-isopropylmalate synthase: P303_09150.
(2) alpha-Isopropylmalate <=> (2R,3S)-3-Isopropylmalate. alpha-Isopropylmalate <=> 2-Isopropylmaleate + H2O (R03968, EC 4.2.1.33). Catalysed by 3-isopropylmalate/(R)-2-methylmalate dehydratase large subunit: P303_06710; 3-isopropylmalate/(R)-2-methylmalate dehydratase small subunit: P303_06705. Then: (2R,3S)-3-Isopropylmalate <=> 2-Isopropylmaleate + H2O (R04001, EC 4.2.1.33). Catalysed by 3-isopropylmalate/(R)-2-methylmalate dehydratase large subunit: P303_06710; 3-isopropylmalate/(R)-2-methylmalate dehydratase small subunit: P303_06705.
(3) (2R,3S)-3-Isopropylmalate => 4-Methyl-2-oxopentanoate. (2R,3S)-3-Isopropylmalate + NAD+ <=> (2S)-2-Isopropyl-3-oxosuccinate + NADH + H+ (R04426, EC 1.1.1.85). Catalysed by 3-isopropylmalate dehydrogenase: P303_06700. Then: 4-Methyl-2-oxopentanoate + CO2 <=> (2S)-2-Isopropyl-3-oxosuccinate (R01652). Non-enzymatic.

[Isoleucine biosynthesis, pyruvate => 2-oxobutanoate (module M00535, partly present)]
(1) Pyruvate => (R)-2-Methylmalate. Reaction R07399.
(2) (R)-2-Methylmalate => 2-Methylmaleate. (R)-2-Methylmalate <=> 2-Methylmaleate + H2O (R03896, EC 4.2.1.35). Catalysed by 3-isopropylmalate/(R)-2-methylmalate dehydratase large subunit: P303_06710; 3-isopropylmalate/(R)-2-methylmalate dehydratase small subunit: P303_06705.
(3) 2-Methylmaleate => D-erythro-3-Methylmalate. 2-Methylmaleate + H2O <=> D-erythro-3-Methylmalate (R03898, EC 4.2.1.35). Catalysed by 3-isopropylmalate/(R)-2-methylmalate dehydratase large subunit: P303_06710; 3-isopropylmalate/(R)-2-methylmalate dehydratase small subunit: P303_06705.
(4) D-erythro-3-Methylmalate => 2-Oxobutanoate. 2-Oxobutanoate + CO2 + NADH + H+ <=> D-erythro-3-Methylmalate + NAD+ (R00994, EC 1.1.1.85). Catalysed by 3-isopropylmalate dehydrogenase: P303_06700.

[Further reactions]
* L-Threonine => 2-Oxobutanoate. L-Threonine <=> 2-Oxobutanoate + Ammonia (R00996, EC 4.3.1.19). Catalysed by threonine dehydratase: P303_09145.
* 3-Methyl-2-oxobutanoic acid <=> L-Valine. L-Valine + Pyruvate <=> 3-Methyl-2-oxobutanoic acid + L-Alanine (R01215, EC 2.6.1.66). Catalysed by alanine-synthesizing transaminase: P303_06795.
* L-Leucine <=> 4-Methyl-2-oxopentanoate. L-Leucine + 2-Oxoglutarate <=> 4-Methyl-2-oxopentanoate + L-Glutamate (R01090, EC 2.6.1.42). Catalysed by branched-chain amino acid aminotransferase: P303_04195.

[Modules complete in this genome]
* Valine/isoleucine biosynthesis, pyruvate => valine / 2-oxobutanoate => isoleucine (M00019)
* Isoleucine biosynthesis, threonine => 2-oxobutanoate => isoleucine (M00570)
* Leucine biosynthesis, 2-oxoisovalerate => 2-oxoisocaproate (M00432)
